TCA Cycle (SMP0517222)

Organism: Prevotella bivia DSM 20514
Category: Metabolite Pathway / Metabolic
Propagated by homology from SMP0000802

Description:
The citric acid cycle (also named tricarboxylic acid (TCA) cycle or the Krebs cycle), is a collection of 9 enzyme-catalyzed chemical reactions that occur in all living cells undergoing aerobic respiration. The citric acid cycle itself was officially identified in 1937 by Hans Adolf Krebs, who received the Nobel Prize for this discovery in 1953. In eukaryotes, the citric acid cycle occurs in the mitochondria. In prokaryotes, the TCA cycle occurs in the cytoplasm. The TCA cycle starts with acetyl-CoA, which is the “fuel†for the entire cycle. This important molecule comes from the breakdown of glycogen (a stored form of glucose), fats, and many amino acids. At beginning, acetyl-CoA first transfers its 2-carbon acetyl group to the 4-carbon acceptor compound called oxaloacetate to form the 6-carbon compound (citrate) for which the cycle is named. The resulting citrate will have numbers of chemical transformations, whereby it loses one carboxyl group (leading to the 5-carbon compound called alpha-ketoglutarate) and then a second carboxyl group (leading to the 4-carbon compound called succinate). Succinate molecule is further oxidized to fumarate, then malate and finally oxaloacetate. The regeneration of the 4-carbon oxaloacetate, allows the TCA cycle to continue. Oxidation step generates energy that is transferring energy-rich electrons for NAD+ to form NADH in TCA cycle. Each acetyl group will generate 3 NADH in TCA cycle.